Imatm1 (ssbio/Alveolar-Macrophage): Prostaglandin biosynthesis
Organism: Homo sapiens
55 reactions and 37 genes.

1. Arachidonate:oxygen oxidoreductase (MAR01305), EC 1.14.99.1
   arachidonate + 2 O2 -> prostaglandin G2  (endoplasmic reticulum)
   Genes: PTGS2 or PTGS1
   Evidence: PMID 4521806, 4776443

2. MAR01307, EC 1.14.99.1
   2 H+ + prostaglandin G2 -> H2O + prostaglandin H2  (endoplasmic reticulum)
   Genes: PTGS2 or PTGS1
   Evidence: PMID 4514999

3. (5Z,13E)-(15S)-9alpha,11alpha-Epidioxy-15-hydroxyprosta-5,13-thromboxane-A2-isomerase (MAR01313), EC 5.3.99.5
   prostaglandin H2 -> thromboxane A2  (endoplasmic reticulum)
   Genes: TBXAS1
   Evidence: PMID 7925341, 11465543

4. MAR01315
   H2O + thromboxane A2 <-> thromboxane B2  (endoplasmic reticulum)

5. MAR01310
   6-oxo-prostaglandin F1alpha <-> H2O + prostaglandin I2  (endoplasmic reticulum)
   Evidence: PMID 10534257

6. NAD Dependent 11-Hydroxythromboxane B2 Dehydrogenase (MAR01317)
   11-dehydro-thromboxane B2 + H+ + NADH <-> NAD+ + thromboxane B2  (cytosol)

7. MAR01319
   6-oxo-prostaglandin E1 + H+ + NADH <-> 6-oxo-prostaglandin F1alpha + NAD+  (cytosol)

8. MAR01318
   6-oxo-prostaglandin F1alpha <-> H2O + prostaglandin I2  (cytosol)

9. MAR01320
   6-oxo-prostaglandin F1alpha + 2 H+ + 2 NADH <-> H2O + 2 NAD+ + prostaglandin F1alpha  (cytosol)

10. MAR01321, EC 4.2.1.-
   H2O + prostaglandin A2 <-> prostaglandin E2  (cytosol)
   Genes: RPP14 or SCARF2
   Evidence: PMID 10200320, 234423

11. MAR01324
   H2O + prostaglandin B2 <-> prostaglandin E2  (cytosol)
   Evidence: PMID 11447235

12. MAR01341, EC 3.1.-.-
   H2O + prostaglandin-PGE2-glyceryl ester <-> glycerol + H+ + prostaglandin E2  (cytosol)
   Evidence: PMID 11447235

13. MAR01342, EC 3.1.-.-
   H2O + prostaglandin-PGE2-1-glyceryl ester <-> glycerol + H+ + prostaglandin E2  (cytosol)
   Evidence: PMID 11447235

14. MAR01343, EC 3.1.-.-
   H2O + prostaglandin-PGE2-3-glyceryl ester <-> glycerol + H+ + prostaglandin E2  (cytosol)
   Evidence: PMID 11447235

15. MAR01347, EC 3.5.1.99
   2-arachidonoylglycerol + H2O <-> arachidonate + glycerol + H+  (cytosol)
   Genes: FAAH
   Evidence: PMID 12023533, 11585048

16. MAR01364
   arachidonate + O2- -> 12-peroxy-(5Z,8Z,10E,14Z)-eicosatetraenoate + H+  (cytosol)
   Evidence: PMID 2123555

17. MAR01365
   12-peroxy-(5Z,8Z,10E,14Z)-eicosatetraenoate + ascorbate + O2 -> 11,15-cyclo-12,14-cycloperoxy-8-hydroperoxy-(5Z,9E)-eicosadienoate + monodehydroascorbate  (cytosol)
   Evidence: PMID 2123555

18. MAR01366
   11,15-cyclo-12,14-cycloperoxy-8-hydroperoxy-(5Z,9E)-eicosadienoate + 4 H+ <-> 11,15-cyclo-8,12,14-trihydroxy-(5Z,9E)-eicosadienoic acid + H2O  (cytosol)
   Evidence: PMID 2123555

19. MAR01322, EC 5.3.-.-
   prostaglandin A2 <-> prostaglandin C2  (cytosol)
   Evidence: PMID 234423

20. MAR01323, EC 5.3.3.9
   prostaglandin B2 <-> prostaglandin C2  (cytosol)
   Evidence: PMID 234423

21. (5Z,13E)-(15S)-9alpha,11alpha,15-Trihydroxyprosta-5,13-dienoate:NAD+ 15-oxidoreductase (MAR01328)
   15-keto-prostaglandin F2alpha + H+ + NADH <-> NAD+ + prostaglandin F2alpha  (cytosol)

22. MAR01325, EC 1.1.1.188
   NAD+ + prostaglandin F2alpha -> H+ + NADH + prostaglandin H2  (cytosol)
   Genes: AKR1C3

23. (5Z,13E)-(15S)-9alpha,11alpha-epidioxy-15-hydroxyprosta-5,13- dienoate D-isomerase (MAR01330), EC 5.3.99.2
   prostaglandin H2 -> prostaglandin D2  (cytosol)
   Genes: PTGDS or HPGDS

24. (5Z,13E)-(15S)-9alpha,11alpha,15-trihydroxyprosta-5,13-dienoate:NADP+ 11-oxidoreductase (MAR01329), EC 1.1.1.188
   H+ + NADPH + prostaglandin D2 <-> NADP+ + prostaglandin F2alpha  (cytosol)
   Genes: AKR1C3

25. (5Z,13E)-(15S)-9alpha,11alpha,15-trihydroxyprosta-5,13-dienoate:NADP+ 9-oxidoreductase (MAR01327), EC 1.1.1.184, 1.1.1.189
   NADP+ + prostaglandin F2alpha -> H+ + NADPH + prostaglandin E2  (cytosol)
   Genes: DHRS4 or CBR1 or CBR3 or AKR1C3

26. MAR01332
   H2O + prostaglandin J2 <-> prostaglandin D2  (cytosol)
   Evidence: PMID 9755286, 10200320, 11786541, 8521498

27. MAR01334
   15-deoxy-PGD2 + H2O <-> prostaglandin D2  (cytosol)
   Evidence: PMID 8521498, 11786541

28. (5Z,13E)-(15S)-9alpha,15-dihydroxy-11-oxoprosta-5,13-dienoate:NADP+ 15-oxidoreductase (MAR01336)
   15-dehydro-prostaglandin D2 + H+ + NADPH <-> NADP+ + prostaglandin D2  (cytosol)

29. MAR01338
   15-deoxy-delta-12,14-PGD2 + H2O <-> prostaglandin D2  (cytosol)

30. MAR01383
   9-deoxy-delta12-PGD2 + H2O <-> 2 H+ + prostaglandin D2  (cytosol)
   Evidence: PMID 9755286

31. MAR01339, EC 5.3.99.5
   12(S)-HHT + H+ + malonic-dialdehyde <-> prostaglandin H2  (cytosol)
   Genes: TBXAS1
   Evidence: PMID 6812567, 6440597, 11097184

32. MAR01333
   H2O + prostaglandin J2 <-> prostaglandin D2  (endoplasmic reticulum)
   Evidence: PMID 9755286, 10200320, 11786541, 8521498

33. MAR01335
   delta-12-prostaglandin J2 + H2O <-> prostaglandin D2  (endoplasmic reticulum)
   Evidence: PMID 9755286

34. MAR01337
   13,14-dihydro-15-keto-PGD2 <-> 15-dehydro-prostaglandin D2 + 2 H+  (cytosol)

35. MAR01344, EC 1.1.1.141
   15-oxo-prostaglandin E2-glyceryl ester + H+ + NADPH <-> NADP+ + prostaglandin-PGE2-glyceryl ester  (cytosol)
   Genes: HPGD

36. MAR01345
   H2O + prostaglandin-PGB2-glyceryl ester <-> prostaglandin-PGE2-glyceryl ester  (cytosol)
   Evidence: PMID 11447235

37. MAR01350, EC 1.14.99.1
   2-arachidonoylglycerol + O2 -> 12-hydroperoxyeicosatetraenoate-glyceryl-ester  (cytosol)
   Genes: PTGS2 or PTGS1
   Evidence: PMID 12244105

38. MAR01370, EC 2.5.1.18
   GSH + prostaglandin A2 <-> S-(PGA2)-glutathione  (cytosol)
   Genes: MGST1 or GSTO2 or GSTP1 or MGST2 or GSTZ1 or GSTT2B or GSTM1 or GSTM5 or GSTM3 or MGST3 or PTGES or GSTO1 or HPGDS or GSTM4 or GSTA4 or GSTA3 or GSTA5 or GSTK1 or GSTM2 or GSTA1 or GSTA2
   Evidence: PMID 9755286

39. MAR01374
   15-deoxy-delta-12,14-PGJ2 + H2O <-> delta-12-prostaglandin J2  (cytosol)

40. MAR01373
   delta-12-prostaglandin J2 <-> prostaglandin J2  (cytosol)

41. MAR01367, EC 1.1.1.188, 2.5.1.18
   GSH + prostaglandin J2 <-> S-(PGJ2)-glutathione  (cytosol)
   Genes: MGST1 or GSTO2 or GSTP1 or MGST2 or GSTZ1 or GSTT2B or GSTM1 or GSTM5 or GSTM3 or MGST3 or PTGES or GSTO1 or HPGDS or GSTM4 or GSTA4 or GSTA3 or GSTA5 or AKR1C3 or GSTK1 or GSTM2 or GSTA1 or GSTA2
   Evidence: PMID 9755286

42. MAR01375
   15-deoxy-prostaglandin J2 + H2O <-> prostaglandin J2  (cytosol)
   Evidence: PMID 10200320, 8521498, 11786541

43. MAR01376
   15-deoxy-prostaglandin J2 + H2O <-> delta-12-prostaglandin J2  (cytosol)
   Evidence: PMID 11786541, 8521498

44. MAR01379, EC 2.5.1.18
   delta-12-prostaglandin J2 + GSH <-> S-(9-deoxy-delta9,12-PGD2)-glutathione  (cytosol)
   Genes: MGST1 or GSTO2 or GSTP1 or MGST2 or GSTZ1 or GSTT2B or GSTM1 or GSTM5 or GSTM3 or MGST3 or PTGES or GSTO1 or HPGDS or GSTM4 or GSTA4 or GSTA3 or GSTA5 or GSTK1 or GSTM2 or GSTA1 or GSTA2
   Evidence: PMID 9755286

45. MAR01382, EC 1.1.1.188
   H+ + NADPH + S-(9-deoxy-delta9,12-PGD2)-glutathione <-> NADP+ + S-(11-OH-9-deoxy-delta9,12-PGD2)-glutathione  (cytosol)
   Genes: AKR1C3
   Evidence: PMID 9755286

46. MAR01384, EC 2.5.1.18
   9-deoxy-delta12-PGD2 + GSH <-> S-(9-deoxy-delta12-PGD2)-glutathione  (cytosol)
   Genes: MGST1 or GSTO2 or GSTP1 or MGST2 or GSTZ1 or GSTT2B or GSTM1 or GSTM5 or GSTM3 or MGST3 or PTGES or GSTO1 or HPGDS or GSTM4 or GSTA4 or GSTA3 or GSTA5 or GSTK1 or GSTM2 or GSTA1 or GSTA2
   Evidence: PMID 9755286

47. MAR01387, EC 1.1.1.188
   H+ + NADPH + S-(9-deoxy-delta12-PGD2)-glutathione <-> NADP+ + S-(11-hydroxy-9-deoxy-delta12-PGD2)-glutathione  (cytosol)
   Genes: AKR1C3
   Evidence: PMID 9755286

48. MAR01388, EC 1.13.11.33
   dihomo-gamma-linolenate + O2 -> 15-HpETrE  (cytosol)
   Genes: ALOX15 or ALOX15B

49. MAR01389
   15(S)-HETrE + H2O <-> 15-HpETrE + 2 H+  (cytosol)
   Evidence: PMID 10617998, 1329675

50. MAR01390, EC 1.14.99.1
   dihomo-gamma-linolenate + 2 O2 -> prostaglandin G1  (cytosol)
   Genes: PTGS2 or PTGS1
   Evidence: PMID 9115911, 9732298

51. MAR01391, EC 1.14.99.1
   dihomo-gamma-linolenate + 2 O2 -> prostaglandin G1  (endoplasmic reticulum)
   Genes: PTGS2 or PTGS1
   Evidence: PMID 9115911, 9732298

52. MAR01393, EC 1.14.99.1
   2 H+ + prostaglandin G1 <-> H2O + prostaglandin H1  (endoplasmic reticulum)
   Genes: PTGS2 or PTGS1

53. MAR01395, EC 4.2.1.-
   H2O + prostaglandin A1 <-> prostaglandin E1  (cytosol)
   Genes: RPP14 or SCARF2
   Evidence: PMID 234423

54. MAR01394, EC 5.3.99.3
   prostaglandin E1 <-> prostaglandin H1  (cytosol)
   Genes: PTGES3 or PTGES2 or PTGES
   Evidence: PMID 9732298, 9115911

55. MAR01398, EC 2.5.1.18
   GSH + prostaglandin A1 <-> S-(PGA1)-glutathione  (cytosol)
   Genes: MGST1 or GSTO2 or GSTP1 or MGST2 or GSTZ1 or GSTT2B or GSTM1 or GSTM5 or GSTM3 or MGST3 or PTGES or GSTO1 or HPGDS or GSTM4 or GSTA4 or GSTA3 or GSTA5 or GSTK1 or GSTM2 or GSTA1 or GSTA2
   Evidence: PMID 9755286